PP2016-00593DR3_Data3Model_Photoautotrophy (Apolinario8/UC_projeto): Pantothenate and CoA biosynthesis
Organism: an organism or community that the file does not name
8 reactions and 9 genes.
The model file names no subsystems; reactions are grouped by the subsystem or pathway that their identifiers have in BiGG, VMH, KEGG or MetaCyc, so a group may be only a fragment of its pathway.

1. pantoate---beta-alanine ligase (PBAL), EC 6.3.2.1
   beta-Alanine + ATP + (R)-Pantoate => AMP + 2 H+ + (R)-Pantothenate + Diphosphate  (cytoplasm)
   Genes: maker_Scaffold_651-snap-gene-0.169

2. 2-dehydropantoate formaldehyde-lyase (3-methyl-2-oxobutanoate-forming) (2DHPFALDL), EC 2.1.2.11, 4.1.2.12
   2-Dehydropantoate <=> 3-Methyl-2-oxobutanoate + Formaldehyde  (cytoplasm)
   Genes: maker_Scaffold_188-augustus-gene-0.51

3. ATP:pantothenoyl-L-cysteine 4'-phosphotransferase (APCPT), EC 2.7.1.33
   N-((R)-pantothenoyl)-L-cysteine + ATP => N-((R)-4-Phosphopantothenoyl)-L-cysteine + ADP + H+  (cytoplasm)
   Genes: (maker_Scaffold_352-augustus-gene-0.100) or (maker_Scaffold_45-snap-gene-0.20)

4. ATP:pantetheine 4'-phosphotransferase (APNPT), EC 2.7.1.33, 2.7.1.34
   ATP + Pantetheine => ADP + H+ + Pantetheine 4'-phosphate  (cytoplasm)
   Genes: (maker_Scaffold_352-augustus-gene-0.100) or (maker_Scaffold_45-snap-gene-0.20)

5. 5,10-Methylenetetrahydrofolate:3-methyl-2-oxobutanoate hydroxymethyltransferase (MTMOHT), EC 2.1.2.11
   3-Methyl-2-oxobutanoate + H2O + 5,10-Methylenetetrahydrofolate => 2-Dehydropantoate + 5,6,7,8-Tetrahydrofolate  (mitochondrion)
   Genes: maker_Scaffold_188-augustus-gene-0.51

6. Pantoate:beta-alanine ligase (AMP-forming) (PBALm), EC 6.3.2.1
   beta-Alanine + ATP + (R)-Pantoate => AMP + 3 H+ + (R)-Pantothenate + Diphosphate  (mitochondrion)
   Genes: maker_Scaffold_651-snap-gene-0.169

7. pyruvate:pyruvate acetaldehydetransferase (decarboxylating), chloroplast (PPATDh), EC 2.2.1.6
   H+ + 2 Pyruvate => (S)-2-Acetolactate + CO2  (chloroplast)
   Genes: (maker_Scaffold_65-augustus-gene-0.278 and maker_Scaffold_2223-augustus-gene-0.15) or (maker_Scaffold_65-augustus-gene-0.278 and maker_Scaffold_93-snap-gene-0.57) or (maker_Scaffold_65-augustus-gene-0.278 and snap_masked_Scaffold_2223-abinit-gene-0.12)

8. 2,3-Dihydroxy-3-methylbutanoate:NADP+ oxidoreductase (isomerizing), chloroplast (DMORh), EC 1.1.1.383, 1.1.1.86
   (S)-2-Acetolactate + H+ + NADPH => (R)-2,3-Dihydroxy-3-methylbutanoate + NADP+  (chloroplast)
   Genes: maker_Scaffold_246-augustus-gene-0.99

Genes: maker_Scaffold_651-snap-gene-0.169, maker_Scaffold_188-augustus-gene-0.51, maker_Scaffold_352-augustus-gene-0.100, maker_Scaffold_45-snap-gene-0.20, maker_Scaffold_246-augustus-gene-0.99, maker_Scaffold_65-augustus-gene-0.278, maker_Scaffold_2223-augustus-gene-0.15, maker_Scaffold_93-snap-gene-0.57, snap_masked_Scaffold_2223-abinit-gene-0.12